Pathway: Tryptophan metabolism - Helicobacter pylori oki102
KEGG pathway hpyb00380
Organism: Helicobacter pylori oki102 (Prokaryotes > Bacteria > Campylobacterota > Helicobacter)
Derived from the reference map by orthology, which does not show that the pathway is active here.
Class: Metabolism > Amino acid metabolism

Reactions:
- 3-Hydroxyanthranilate => Cinnavalininate. 2 3-Hydroxyanthranilate + 4 Oxygen <=> Cinnavalininate + 2 Superoxide + 2 Hydrogen peroxide + 2 H+ (R02670, EC 1.11.1.6). Catalysed by catalase: HPOKI102_02620, HPOKI102_02660.
- (Indol-3-yl)acetamide => Indole-3-acetate. (Indol-3-yl)acetamide + H2O <=> Indole-3-acetate + Ammonia (R03096, EC 3.5.1.4). Catalysed by amidase: amiE (HPOKI102_01775).
- Acetoacetyl-CoA => Acetyl-CoA. 2 Acetyl-CoA <=> CoA + Acetoacetyl-CoA (R00238, EC 2.3.1.9). Catalysed by acetyl-CoA C-acetyltransferase: HPOKI102_03580.
